A KEGG organism pathway
Organism: Acinetobacter baumannii 1656-2 (Prokaryotes > Bacteria > other Gammaproteobacteria > Acinetobacter)
Projected from a reference pathway through KEGG orthologs, so not all of it need apply to this organism.

Reaction sequence 1 (genes listed for only part of it)
1. D-Glyceraldehyde 3-phosphate + Pyruvate <=> 1-Deoxy-D-xylulose 5-phosphate. Pyruvate + D-Glyceraldehyde 3-phosphate <=> 1-Deoxy-D-xylulose 5-phosphate + CO2 (R05636, EC 2.2.1.7). Catalysed by 1-deoxy-D-xylulose-5-phosphate synthase: ABK1_3355.
2. 1-Deoxy-D-xylulose 5-phosphate => 2-C-Methyl-D-erythritol 4-phosphate. 2-C-Methyl-D-erythritol 4-phosphate + NADP+ <=> 1-Deoxy-D-xylulose 5-phosphate + NADPH + H+ (R05688, EC 1.1.1.267). Catalysed by 1-deoxy-D-xylulose-5-phosphate reductoisomerase: ABK1_2558.
3. 2-C-Methyl-D-erythritol 4-phosphate => 4-(Cytidine 5'-diphospho)-2-C-methyl-D-erythritol. 2-C-Methyl-D-erythritol 4-phosphate + CTP <=> 4-(Cytidine 5'-diphospho)-2-C-methyl-D-erythritol + Diphosphate (R05633, EC 2.7.7.60). Catalysed by 2-C-methyl-D-erythritol 4-phosphate cytidylyltransferase: ABK1_2471.
4. 4-(Cytidine 5'-diphospho)-2-C-methyl-D-erythritol => 2-Phospho-4-(cytidine 5'-diphospho)-2-C-methyl-D-erythritol. Reaction R05634. No gene is listed for this step.
5. 2-Phospho-4-(cytidine 5'-diphospho)-2-C-methyl-D-erythritol => 2-C-Methyl-D-erythritol 2,4-cyclodiphosphate. 2-Phospho-4-(cytidine 5'-diphospho)-2-C-methyl-D-erythritol <=> 2-C-Methyl-D-erythritol 2,4-cyclodiphosphate + CMP (R05637, EC 4.6.1.12). Catalysed by 2-C-methyl-D-erythritol 2,4-cyclodiphosphate synthase: ABK1_2571.
6. 2-C-Methyl-D-erythritol 2,4-cyclodiphosphate => 1-Hydroxy-2-methyl-2-butenyl 4-diphosphate. 2-C-Methyl-D-erythritol 2,4-cyclodiphosphate + 2 Reduced ferredoxin <=> 1-Hydroxy-2-methyl-2-butenyl 4-diphosphate + H2O + 2 Oxidized ferredoxin (R08689, EC 1.17.7.1). Catalysed by (E)-4-hydroxy-3-methylbut-2-enyl-diphosphate synthase: ABK1_0543. Alternatively: 1-Hydroxy-2-methyl-2-butenyl 4-diphosphate + H2O + Oxidized flavodoxin <=> 2-C-Methyl-D-erythritol 2,4-cyclodiphosphate + Reduced flavodoxin (R10859, EC 1.17.7.3). Catalysed by (E)-4-hydroxy-3-methylbut-2-enyl-diphosphate synthase: ABK1_0543.
7. 1-Hydroxy-2-methyl-2-butenyl 4-diphosphate => Isopentenyl diphosphate. 1-Hydroxy-2-methyl-2-butenyl 4-diphosphate + 2 Reduced ferredoxin + 2 H+ <=> Isopentenyl diphosphate + 2 Oxidized ferredoxin + H2O (R05884, EC 1.17.7.4). Catalysed by 4-hydroxy-3-methylbut-2-en-1-yl diphosphate reductase: ABK1_3420.
8. Isopentenyl diphosphate <=> Dimethylallyl diphosphate. Reaction R01123. No gene is listed for this step.

Reaction sequence 2 (genes listed for only part of it)
1. Dimethylallyl diphosphate + Isopentenyl diphosphate => Geranyl diphosphate. Dimethylallyl diphosphate + Isopentenyl diphosphate <=> Diphosphate + Geranyl diphosphate (R01658, EC 2.5.1.1). Catalysed by farnesyl diphosphate synthase: ABK1_3063.
2. Geranyl diphosphate + Isopentenyl diphosphate => trans,trans-Farnesyl diphosphate. Geranyl diphosphate + Isopentenyl diphosphate <=> Diphosphate + trans,trans-Farnesyl diphosphate (R02003, EC 2.5.1.10). Catalysed by farnesyl diphosphate synthase: ABK1_3063.
3. trans,trans-Farnesyl diphosphate + Isopentenyl diphosphate => Geranylgeranyl diphosphate. Reaction R02061. No gene is listed for this step.

Further reactions
Acetyl-CoA <=> Acetoacetyl-CoA. 2 Acetyl-CoA <=> CoA + Acetoacetyl-CoA (R00238, EC 2.3.1.9). Catalysed by acetyl-CoA C-acetyltransferase: ABK1_2226, ABK1_3143, ABK1_3153, ABK1_1479.
1-Hydroxy-2-methyl-2-butenyl 4-diphosphate => Dimethylallyl diphosphate. Dimethylallyl diphosphate + 2 Oxidized ferredoxin + H2O <=> 1-Hydroxy-2-methyl-2-butenyl 4-diphosphate + 2 Reduced ferredoxin + 2 H+ (R08210, EC 1.17.7.4). Catalysed by 4-hydroxy-3-methylbut-2-en-1-yl diphosphate reductase: ABK1_3420.
trans,trans-Farnesyl diphosphate => di-trans,poly-cis-Undecaprenyl diphosphate. trans,trans-Farnesyl diphosphate + 8 Isopentenyl diphosphate <=> di-trans,poly-cis-Undecaprenyl diphosphate + 8 Diphosphate (R06447, EC 2.5.1.31). Catalysed by undecaprenyl diphosphate synthase: ABK1_2560.
trans,trans-Farnesyl diphosphate => all-trans-Octaprenyl diphosphate. trans,trans-Farnesyl diphosphate + 5 Isopentenyl diphosphate <=> all-trans-Octaprenyl diphosphate + 5 Diphosphate (R09248, EC 2.5.1.90). Catalysed by octaprenyl-diphosphate synthase: ABK1_3035.

Compounds on the reference map, across all species
Pyruvate; Acetyl-CoA; D-Glyceraldehyde 3-phosphate; Isopentenyl diphosphate; Dimethylallyl diphosphate; Acetoacetyl-CoA; Geranyl diphosphate; Geranylgeranyl diphosphate; (S)-3-Hydroxy-3-methylglutaryl-CoA; (R)-Mevalonate; trans,trans-Farnesyl diphosphate; (R)-5-Phosphomevalonate; (2E,6E)-Farnesol; (R)-5-Diphosphomevalonate; all-trans-Hexaprenyl diphosphate; cis-1,4-Polyisoprene; 2-trans,6-trans-Farnesal; all-trans-Nonaprenyl diphosphate; all-trans-Octaprenyl diphosphate; all-trans-Heptaprenyl diphosphate; Protein C-terminal S-farnesyl-L-cysteine; di-trans,poly-cis-Undecaprenyl diphosphate; Protein C-terminal S-farnesyl-L-cysteine methyl ester; Phytyl diphosphate; ditrans,polycis-Polyprenyl diphosphate; Polyprenol; 2-C-Methyl-D-erythritol 4-phosphate; 4-(Cytidine 5'-diphospho)-2-C-methyl-D-erythritol; 2-Phospho-4-(cytidine 5'-diphospho)-2-C-methyl-D-erythritol; 1-Deoxy-D-xylulose 5-phosphate; 2-C-Methyl-D-erythritol 2,4-cyclodiphosphate; 1-Hydroxy-2-methyl-2-butenyl 4-diphosphate; Isoprene; 2-cis,6-trans-Farnesyl diphosphate; all-trans-Decaprenyl diphosphate; trans,octacis-Decaprenyl diphosphate; Farnesylcysteine; 2-cis,6-cis-Farnesyl diphosphate; tritrans,heptacis-Undecaprenyl diphosphate; trans,polycis-Polyprenyl diphosphate; S-Farnesyl protein; trans,trans-Farnesyl phosphate; Isopentenyl phosphate; (R)-Mevalonate 3-phosphate; (R)-Mevalonate 3,5-bisphosphate; trans-Anhydromevalonate 5-phosphate

This pathway is Terpenoid backbone biosynthesis - Acinetobacter baumannii 1656-2.
KEGG pathway abx00900
Class: Metabolism > Metabolism of terpenoids and polyketides

Terpenoids, also known as isoprenoids, are a large class of natural products consisting of isoprene (C5) units. There are two biosynthetic pathways, the mevalonate pathway and the non-mevalonate pathway or the MEP/DOXP pathway, for the terpenoid building blocks: isopentenyl diphosphate (IPP) and dimethylallyl diphosphate (DMAPP). The action of prenyltransferases then generates higher-order building blocks: geranyl diphosphate (GPP), farsenyl diphosphate (FPP), and geranylgeranyl diphosphate (GGPP), which are the precursors of monoterpenoids (C10), sesquiterpenoids (C15), and diterpenoids (C20), respectively. Condensation of these building blocks gives rise to the precursors of sterols (C30) and carotenoids (C40). The MEP/DOXP pathway is absent in higher animals and fungi, but in green plants the MEP/DOXP and mevalonate pathways co-exist in separate cellular compartments. The MEP/DOXP pathway, operating in the plastids, is responsible for the formation of essential oil monoterpenes and linalyl acetate, some sesquiterpenes, diterpenes, and carotenoids and phytol. The mevalonate pathway, operating in the cytosol, gives rise to triterpenes, sterols, and most sesquiterpenes.

Related pathways
Glycolysis / Gluconeogenesis; Ubiquinone and other terpenoid-quinone biosynthesis; Cysteine and methionine metabolism
